One subsystem of Supplementary_file_-_S4 (zoey-rw/soil_microbe_GEMs), a genome-scale metabolic model of an organism or community that the file does not name: 16 reactions and 20 genes.

1. ATP:D-galacturonate 1-phosphotransferase, EC 2.7.1.44
   ATP + D-Galacturonate <-> H+ + ADP + 1-Phospho-alpha-D-galacturonate  (cytoplasm)

2. UTP:1-Phospho-alpha-D-galacturonate uridylyltransferase, EC 2.7.7.-
   Diphosphate + UDP-D-galacturonate <-> H+ + 1-Phospho-alpha-D-galacturonate + UTP  (cytoplasm)

3. UTP:alpha-D-galactose-1-phosphate uridylyltransferase, EC 2.7.7.10
   H+ + UTP + alpha-D-Galactose 1-phosphate <-> Diphosphate + UDP-alpha-D-galactose  (cytoplasm)

4. UDP-glucose 4-epimerase, EC 5.1.3.2
   UDPglucose <-> UDP-alpha-D-galactose  (cytoplasm)
   Genes: bll0593 or bll5923 or bll6007 or blr3334 or blr5421 or blr5931 or blr5989 or blr6312 or blr7578

5. UDP-alpha-D-galactose:NAD+ 6-oxidoreductase, EC 1.1.1.-
   H2O + 2 Nicotinamide adenine dinucleotide + UDP-alpha-D-galactose -> 3 H+ + 2 Nicotinamide adenine dinucleotide - reduced + UDP-D-galacturonate  (cytoplasm)

6. UTP:N-acetyl-alpha-D-glucosamine-1-phosphate uridylyltransferase, EC 2.7.7.23
   UTP + N-Acetyl-alpha-D-glucosamine 1-phosphat <-> Diphosphate + UDP-N-acetyl-D-glucosamine  (cytoplasm)
   Genes: bll4608

7. 6-Deoxy-L-galactose-phosphotransferase, EC 2.7.1.69
   Protein N(pi)-phospho-L-histidine + L-Fucose <-> Protein histidine + L-Fucose 1-phosphate  (cytoplasm)

8. Acetyl-CoA:D-glucosamine-1-phosphate N-acetyltransferase, EC 2.3.1.157
   Acetyl-CoA + D-Glucosamine 1-phosphate -> Coenzyme A + N-Acetyl-alpha-D-glucosamine 1-phosphat  (cytoplasm)
   Genes: bll4608

9. ATP:D-galactose 1-phosphotransferase, EC 2.7.1.6
   ATP + D-Galactose <-> H+ + ADP + alpha-D-Galactose 1-phosphate  (cytoplasm)

10. GDP-L-fucose:NADP+ 4-oxidoreductase (3,5-epimerizing), EC 1.1.1.271
   Nicotinamide adenine dinucleotide phosphate + GDP-L-fucose <-> H+ + Nicotinamide adenine dinucleotide phosphate - reduced + GDP-4-dehydro-6-deoxy-D-mannose  (cytoplasm)
   Genes: bll1630 or bll5464

11. L-glutamine:D-fructose-6-phosphate isomerase (deaminating); L-glutamine:D-fructose-6-phosphate aminotransferase (hexose isomerizing), EC 2.6.1.16
   L-Glutamine + D-Fructose 6-phosphate -> L-Glutamate + D-Glucosamine 6-phosphate  (cytoplasm)
   Genes: bll4607 or blr1632

12. ATP:D-glucosamine 6-phosphotransferase, EC 2.7.1.1, 2.7.1.8
   ATP + D-Glucosamine <-> H+ + ADP + D-Glucosamine 6-phosphate  (cytoplasm)

13. D-Glucosamine 1-phosphate 1,6-phosphomutase; D-glucosamine 1,6-phosphomutase, EC 5.4.2.10
   D-Glucosamine 1-phosphate <-> D-Glucosamine 6-phosphate  (cytoplasm)
   Genes: bll7408

14. GDP:D-mannose-1-phosphate guanylyltransferase, EC 2.7.7.13
   H+ + GDP + D-Mannose 1-phosphate -> Phosphate + GDP-D-mannose  (cytoplasm)
   Genes: bll5919

15. GDP-mannose 4,6-hydro-lyase (GDP-4-dehydro-6-deoxy-D-mannose-forming), EC 4.2.1.47
   GDP-D-mannose -> H2O + GDP-4-dehydro-6-deoxy-D-mannose  (cytoplasm)
   Genes: bll1631 or bll5465

16. D-mannose-6-phosphate aldose-ketose-isomerase, EC 5.3.1.8
   H+ + D-Mannose 6-phosphate <-> beta-D-Fructose 6-phosphat  (cytoplasm)
   Genes: (bll5145 or bll5968) and bll5919

Subsystem: bja00520